EMBL GEMs Leptotrichia buccalis C 1013 b DSM 1135, a genome-scale metabolic model of Leptotrichia buccalis C 1013 b DSM 1135: subsystems with one or two reactions
The model file names no subsystems; reactions are grouped by the subsystem or pathway that their identifiers have in BiGG, VMH, KEGG or MetaCyc, so a group may be only a fragment of its pathway.

Alternate Carbon, Butanediol Metabolism
1. Acetoin dehydrogenase
   Coenzyme A + Nicotinamide adenine dinucleotide + R Acetoin → Acetaldehyde + Acetyl-CoA + H+ + Nicotinamide adenine dinucleotide - reduced  (cytosol)
   Genes: WP_006804776.1 and WP_012806635.1 and WP_012806636.1 and WP_012806637.1

Nucleotide Metabolism
1. Adenylate kinase (Inorganic triphosphate), EC 2.7.4.3
   AMP + Inorganic triphosphate ⇌ ADP + Diphosphate  (cytosol)
   Genes: WP_015770315.1
2. CTP synthase  NH3, EC 6.3.4.2
   ATP + Ammonium + UTP → ADP + CTP + 2 H+ + Phosphate  (cytosol)
   Genes: WP_015770384.1

Thiamine metabolism
1. 4 amino 5 hydroxymethyl 2 methylpyrimidine synthetase
   5-amino-1-(5-phospho-D-ribosyl)imidazole + 2 H+ → 4-Amino-5-hydroxymethyl-2-methylpyrimidine + Glycolaldehyde + Phosphate  (cytosol)

IMP Biosynthesis
1. Phosphoribosylaminoimidazole carboxylase, EC 4.1.1.21
   5-amino-1-(5-phospho-D-ribosyl)imidazole + CO2 ⇌ 5-amino-1-(5-phospho-D-ribosyl)imidazole-4-carboxylate + H+  (cytosol)
   Genes: WP_015769750.1

TCA cycle
1. Pyruvate dehydrogenase (dihydrolipoamide dehydrogenase) reversible, EC 1.8.1.4
   Nicotinamide adenine dinucleotide + Dihydrolipoamide → H+ + Nicotinamide adenine dinucleotide - reduced + Lipoamide  (cytosol)
   Genes: WP_012806637.1 or WP_015769636.1
2. Oxoglutarate dehydrogenase (lipoamide), EC 1.2.4.2
   2-Oxoglutarate + H+ + Lipoamide ⇌ CO2 + S Succinyldihydrolipoamide  (cytosol)

Glycerolipid metabolism
1. Alcohol dehydrogenase  glycerol  NADP, EC 1.1.1.72
   D-Glyceraldehyde + H+ + Nicotinamide adenine dinucleotide phosphate - reduced → Glycerol + Nicotinamide adenine dinucleotide phosphate  (cytosol)
   Genes: WP_015769857.1

Starch metabolism
1. Amylose hydrolysis by alpha-1,4-amylase
   199 H2O + Amylose (n=300 repeat units, alpha-1,4-glc) → 100 D-Glucose + 100 Maltose  (extracellular space)
   Genes: WP_015769618.1

ATP-driven transport
1. L-arginine transport via ABC system, EC 3.6.3.21
   ATP [cytosol] + H2O [cytosol] + L-Arginine [extracellular space] → ADP [cytosol] + L-Arginine [cytosol] + H+ [cytosol] + Phosphate [cytosol]
   Genes: WP_015769066.1 and WP_015769067.1 and WP_015769068.1
2. L-threonine transport via ABC system
   ATP [cytosol] + H2O [cytosol] + L-Threonine [extracellular space] → ADP [cytosol] + H+ [cytosol] + Phosphate [cytosol] + L-Threonine [cytosol]
   Genes: WP_015770398.1 and WP_015770400.1 and WP_015770401.1 and WP_015770402.1 and WP_015770403.1

Alanine, aspartate and glutamate metabolism
1. Aspartate 4-decarboxylase, EC 4.1.1.12
   L-Aspartate + H+ → L-Alanine + CO2  (cytosol)
   Genes: WP_015768915.1
2. Serine-pyruvate aminotransferase, EC 2.6.1.51
   Pyruvate + L-Serine ⇌ L-Alanine + Hydroxypyruvate  (cytosol)
   Genes: WP_012806611.1

Alternate Carbon and Nitrogen source, Amines and Polyamines Metabolism
1. Betaine-aldehyde dehydrogenase, EC 1.2.1.8
   Betaine aldehyde + H2O + Nicotinamide adenine dinucleotide phosphate → Glycine betaine + 2 H+ + Nicotinamide adenine dinucleotide phosphate - reduced  (cytosol)

Butanoate metabolism
1. R R  butanediol dehydrogenase, EC 1.1.1.4
   Nicotinamide adenine dinucleotide + R R 2 3 Butanediol ⇌ H+ + Nicotinamide adenine dinucleotide - reduced + R Acetoin  (cytosol)
   Genes: WP_015770046.1
2. HCO3 equilibration reaction, EC 4.2.1.1
   CO2 + H2O ⇌ H+ + Bicarbonate  (cytosol)
   Genes: none (spontaneous)

Oxidative Phosphorylation
1. Calcium transport via ABC system, EC 3.6.3.8
   ATP [cytosol] + H2O [cytosol] + Calcium [extracellular space] → ADP [cytosol] + Calcium [cytosol] + H+ [cytosol] + Phosphate [cytosol]
   Genes: WP_015769136.1
2. Thioredoxin reductase (NADPH), EC 1.8.1.9
   H+ + Nicotinamide adenine dinucleotide phosphate - reduced + Oxidized thioredoxin → Nicotinamide adenine dinucleotide phosphate + Reduced thioredoxin  (cytosol)
   Genes: WP_015769349.1 or WP_015770155.1 or WP_049756098.1 or (WP_015769349.1 and WP_015770155.1) or (WP_015770142.1 and WP_015770155.1)

Other Amino Acid Metabolism
1. Choline dehydrogenase, EC 1.1.1.1
   Choline + Nicotinamide adenine dinucleotide → Betaine aldehyde + H+ + Nicotinamide adenine dinucleotide - reduced  (cytosol)
   Genes: WP_015770270.1

Folate biosynthesis
1. Dihydroneopterin aldolase
   Dihydroneopterin → Glycolaldehyde + 2 Amino 4 hydroxy 6 hydroxymethyl 7 8 dihydropteridine  (cytosol)
   Genes: WP_015769481.1
2. PABB, EC 2.6.1.85
   Chorismate + Ammonium → 4-amino-4-deoxychorismate + H2O  (cytosol)

Riboflavin metabolism
1. GTP cyclohydrolase II
   GTP + 3 H2O → Formate + 2 H+ + Diphosphate + 2 5 Diamino 6 hydroxy 4 5 phosphoribosylamino pyrimidine  (cytosol)
   Genes: WP_015769770.1
2. Diaminohydroxyphosphoribosylaminopyrimidine deaminase
   H+ + H2O + 2 5 Diamino 6 hydroxy 4 5 phosphoribosylamino pyrimidine → 5-Amino-6-(5'-phosphoribosylamino)uracil + Ammonium  (cytosol)
   Genes: WP_041760973.1

Glutamate metabolism
1. Glutamine synthetase, EC 6.3.1.2
   ATP + L-Glutamate + Ammonium → ADP + L-Glutamine + H+ + Phosphate  (cytosol)
   Genes: WP_015770037.1
2. Glutamate dehydrogenase  NAD, EC 1.4.1.4
   L-Glutamate + H2O + Nicotinamide adenine dinucleotide → 2-Oxoglutarate + H+ + Nicotinamide adenine dinucleotide - reduced + Ammonium  (cytosol)
   Genes: WP_015770371.1

Glyoxylate Metabolism
1. Glycerate kinase, EC 2.7.1.31
   ATP + (R)-Glycerate → 3-Phospho-D-glycerate + ADP + H+  (cytosol)

Glycogen Metabolism
1. Glycogen hydrolysis by samylases
   1124 H2O + Glycogen (n=1500 repeat units) (glc alpha 1,4/6 glc) → 750 D-Glucose + 375 Maltose  (extracellular space)
   Genes: WP_015769618.1

Calvin cycle/Pentose phosphate pathway
1. Glyoxalase I; Ni-dependent, EC 4.4.1.5
   (R)-S-Lactoylglutathione ⇌ Reduced glutathione + Methylglyoxal  (cytosol)
   Genes: WP_015768907.1

Nitrite metabolism
1. Hydroxylamine reductase, EC 1.7.99.1
   2 H+ + Nicotinamide adenine dinucleotide - reduced + Hydroxylamine → H2O + Nicotinamide adenine dinucleotide + Ammonium  (cytosol)
2. NTRARz
   Nitrate + Reduced thioredoxin → H2O + Nitrite + Oxidized thioredoxin  (cytosol)
   Genes: WP_012806384.1

Citrate cycle (TCA cycle)
1. Isocitrate dehydrogenase (NAD), EC 1.1.1.41
   Isocitrate + Nicotinamide adenine dinucleotide ⇌ 2-Oxoglutarate + CO2 + Nicotinamide adenine dinucleotide - reduced  (cytosol)
   Genes: WP_015769662.1

Central Metabolism
1. Inositol 2-dehydrogenase, EC 1.1.1.18
   Myo-Inositol + Nicotinamide adenine dinucleotide → H+ + Nicotinamide adenine dinucleotide - reduced + 2-Inosose  (cytosol)
   Genes: WP_015769832.1
2. Pyruvate synthase
   Coenzyme A + Pyruvate + Ferredoxin (oxidized form 4:2) → Acetyl-CoA + CO2 + H+ + Ferredoxin (reduced form 4:2)  (cytosol)
   Genes: WP_006805883.1

Lipids
1. B-ketoacyl synthetase (n-C14:0), EC 2.3.1.41
   Acetyl-CoA + 17 H+ + 6 Malonyl-CoA + 12 Nicotinamide adenine dinucleotide phosphate - reduced → 6 CO2 + 7 Coenzyme A + 5 H2O + 12 Nicotinamide adenine dinucleotide phosphate + Tetradecanoate (n-C14:0)  (cytosol)
   Genes: WP_015768873.1 and WP_015769720.1

Fatty acid elongation
1. B-ketoacyl synthetase (palmitate, n-C16:0), EC 2.3.1.85
   Acetyl-CoA + 20 H+ + 7 Malonyl-CoA + 14 Nicotinamide adenine dinucleotide phosphate - reduced → 7 CO2 + 8 Coenzyme A + 6 H2O + Hexadecanoate (n-C16:0) + 14 Nicotinamide adenine dinucleotide phosphate  (cytosol)
   Genes: WP_015768873.1 and WP_015769720.1

Laminarine Metabolism
1. Laminarinase (extracellular)
   14 H2O + Laminarin (n=30 repeat units, beta -1,3 glc) → 15 Laminaribiose  (extracellular space)
   Genes: WP_015770336.1

Energy Metabolism
1. NAD:FAD oxidoreductase
   Flavin adenine dinucleotide reduced + 2 Nicotinamide adenine dinucleotide + Ferredoxin (reduced form 4:2) ⇌ Flavin adenine dinucleotide oxidized + 2 Nicotinamide adenine dinucleotide - reduced + Ferredoxin (oxidized form 4:2)  (cytosol)

Biomass and maintenance functions
1. Nucleoside-triphosphatase (ATP), EC 3.6.4.9
   ATP + H2O → ADP + H+ + Phosphate  (cytosol)
   Genes: WP_015768993.1 or WP_015769864.1 or WP_015770409.1 or WP_083767539.1
2. ATP maintenance requirement, EC 3.6.1.15, 3.6.1.3, 3.6.1.5
   ATP + H2O → ADP + H+ + Phosphate  (cytosol)
   Genes: none (spontaneous)

Nitrate Reduction Pathway
1. Nitrite Reductase (hydroxylamine forming)
   5 H+ + Nitrite + 2 Ferredoxin (reduced form 4:2) → H2O + 2 Ferredoxin (oxidized form 4:2) + Hydroxylamine  (cytosol)
   Genes: WP_015769374.1 and WP_015769376.1 and WP_041760565.1

Aromatic Acid Breakdown
1. Phenylacetic acid transport via outer membrane porin
   Phenylacetic acid [extracellular space] ⇌ Phenylacetic acid [periplasm]
   Genes: WP_015769093.1

Gluconeogenesis
1. Pyruvate dehydrogenase (lipoamide), EC 1.2.4.1
   H+ + Pyruvate + Lipoamide → CO2 + S-Acetyldihydrolipoamide  (cytosol)
   Genes: WP_015769636.1
2. Pyruvate dehydrogenase (dihydrolipoamide) reversible, EC 2.3.1.12
   Coenzyme A + S-Acetyldihydrolipoamide ⇌ Acetyl-CoA + Dihydrolipoamide  (cytosol)

Vitamins and Cofactor Biosynthesis
1. Phosphopantothenate-cysteine ligase, EC 6.3.2.5
   D-4'-Phosphopantothenate + CTP + L-Cysteine → N-((R)-4-Phosphopantothenoyl)-L-cysteine + CDP + H+ + Phosphate  (cytosol)
   Genes: WP_015770303.1

Raffinose Metabolism
1. Raffinose hydrolyzing enzyme, EC 3.2.1.26
   H2O + Raffinose → D-Fructose + Melibiose  (cytosol)
   Genes: WP_012806566.1 or WP_015768924.1 or WP_015770110.1

Alternate Carbon source
1. Raffinose hydrolase, EC 3.2.1.26
   H2O + Raffinose → D-Fructose + Melibiose  (periplasm)
   Genes: WP_012806566.1

Fructose and mannose metabolism
1. D sorbitol dehydrogenase  D fructose producing, EC 1.1.1.15
   Nicotinamide adenine dinucleotide + D-Sorbitol → D-Fructose + H+ + Nicotinamide adenine dinucleotide - reduced  (cytosol)

Secondary transporters
1. D sorbitol transport in via proton symport
   H+ [extracellular space] + D-Sorbitol [extracellular space] → H+ [cytosol] + D-Sorbitol [cytosol]
   Genes: WP_015770106.1

Oxidoreduction of electron transfer metabolites
1. Succinyl-coA reductase (NADPH), EC 1.2.1.76
   H+ + Nicotinamide adenine dinucleotide phosphate - reduced + Succinyl-CoA ⇌ Coenzyme A + Nicotinamide adenine dinucleotide phosphate + Succinic semialdehyde  (cytosol)
   Genes: WP_015770271.1

Sulfur Cysteine and methionine metabolism
1. Ferredoxin-sulfite reductase, EC 1.8.7.1
   8 H+ + Sulfite + 6 Reduced ferredoxin → 3 H2O + Hydrogen sulfide + 6 Oxidized ferredoxin  (cytosol)

Lipopolysaccharide biosynthesis
1. DTDP-4-dehydrorhamnose reductase, EC 1.1.1.133
   DTDP-L-rhamnose + Nicotinamide adenine dinucleotide phosphate ⇌ DTDP-4-dehydro-6-deoxy-L-mannose + H+ + Nicotinamide adenine dinucleotide phosphate - reduced  (cytosol)
   Genes: WP_015770335.1

Cofactor and Prosthetic Group Metabolism
1. Hydrogen peroxide reductase (thioredoxin), EC 1.11.1.16
   Hydrogen peroxide + Reduced thioredoxin → 2 H2O + Oxidized thioredoxin  (cytosol)
   Genes: (WP_012806182.1 and WP_015770142.1) or (WP_012806384.1 and WP_015769349.1)

Nucleotide interconversion
1. TMDSf, EC 2.1.1.45
   DUMP + Reduced FMN + 5,10-Methylenetetrahydrofolate → DTMP + FMN + 5,6,7,8-Tetrahydrofolate  (cytosol)

Tryptophan metabolism
1. Tryptophan transaminase, EC 2.6.1.27
   2-Oxoglutarate + L-Tryptophan ⇌ L-Glutamate + Indolepyruvate  (cytosol)
   Genes: WP_012806154.1